Pathway: Sulfur metabolism - Enterobacter cloacae subsp. dissolvens SDM
KEGG pathway enl00920
Organism: Enterobacter cloacae subsp. dissolvens SDM (Prokaryotes > Bacteria > Enterobacteria > Enterobacter)
Genes are placed on KEGG's reference pathway by orthology. The organism may not use every step.
Only part of this genome's gene assignments is listed here.
Class: Metabolism > Energy metabolism

Sulfur is an essential element for life and the metabolism of organic sulfur compounds plays an important role in the global sulfur cycle. Sulfur occurs in various oxidation states ranging from +6 in sulfate to -2 in sulfide (H2S). Sulfate reduction can occur in both an energy consuming assimilatory pathway and an energy producing dissimilatory pathway. The assimilatory pathway, which is found in a wide range of organisms, produces reduced sulfur compounds for the biosynthesis of S-containing amino acids and does not lead to direct excretion of sulfide. In the dissimilatory pathway, which is restricted to obligatory anaerobic bacterial and archaeal lineages, sulfate (or sulfur) is the terminal electron acceptor of the respiratory chain producing large quantities of inorganic sulfide. Both pathways start from the activation of sulfate by reaction with ATP to form adenylyl sulfate (APS). In the assimilatory pathway APS is converted to 3'-phosphoadenylyl sulfate (PAPS) and then reduced to sulfite, and sulfite is further reduced to sulfide by the assimilatory sulfite reductase. In the dissimilatory pathway APS is directly reduced to sulfite, and sulfite is further reduced to sulfide by the dissimilatory sulfite reductase. The capacity for oxidation of sulfur is quite widespread among bacteria and archaea, comprising phototrophs and chemolithoautotrophs. The SOX (sulfur-oxidation) system is a well-known sulfur oxidation pathway and is found in both photosynthetic and non-photosynthetic sulfur-oxidizing bacteria. Green sulfur bacteria and purple sulfur bacteria carry out anoxygenic photosynthesis with reduced sulfur compounds such as sulfide and elemental sulfur, as well as thiosulfate (in some species with the SOX system), as the electron donor for photoautotrophic growth. In some chemolithoautotrophic sulfur oxidizers (such as Thiobacillus denitrificans), it has been suggested that dissimilatory sulfur reduction enzymes operate in the reverse direction, forming a sulfur oxidation pathway from sulfite to APS and then to sulfate.

## Assimilatory sulfate reduction, sulfate => H2S (module M00176, complete in this genome)
1) Sulfate <=> Adenylyl sulfate. ATP + Sulfate <=> Diphosphate + Adenylyl sulfate (R00529, EC 2.7.7.4). Catalysed by sulfate adenylyltransferase subunit 1: cysN (A3UG_18030); sulfate adenylyltransferase subunit 2: A3UG_18035.
2) Adenylyl sulfate => 3'-Phosphoadenylyl sulfate. Reaction R00509.
3) 3'-Phosphoadenylyl sulfate => Sulfite. Thioredoxin + 3'-Phosphoadenylyl sulfate <=> Thioredoxin disulfide + Sulfite + Adenosine 3',5'-bisphosphate (R02021, EC 1.8.4.8). Catalysed by phosphoadenosine phosphosulfate reductase: A3UG_18050.
4) Sulfite <=> Hydrogen sulfide. Hydrogen sulfide + 3 NADP+ + 3 H2O <=> Sulfite + 3 NADPH + 3 H+ (R00858, EC 1.8.1.2). Catalysed by sulfite reductase (NADPH) flavoprotein alpha-component: cysJ (A3UG_18060).

## Cysteine biosynthesis, serine => cysteine (module M00021, complete in this genome)
1) L-Serine => O-Acetyl-L-serine. L-Serine + Acetyl-CoA <=> O-Acetyl-L-serine + CoA (R00586, EC 2.3.1.30). Catalysed by serine O-acetyltransferase: cysE (A3UG_00835).
2) O-Acetyl-L-serine + Hydrogen sulfide => L-Cysteine. O-Acetyl-L-serine + Hydrogen sulfide <=> L-Cysteine + Acetate (R00897, EC 2.5.1.47). Catalysed by cysteine synthase: A3UG_05150, A3UG_16465.

## Further reactions
3'-Phosphoadenylyl sulfate => Adenylyl sulfate. 3'-Phosphoadenylyl sulfate + H2O <=> Adenylyl sulfate + Orthophosphate (R00508, EC 3.1.3.7). Catalysed by 3'(2'), 5'-bisphosphate nucleotidase: A3UG_02340.
O-Succinyl-L-homoserine + Hydrogen sulfide => Succinate + L-Homocysteine. O-Succinyl-L-homoserine + Hydrogen sulfide <=> L-Homocysteine + Succinate (R01288, EC 2.5.1.48). Catalysed by cystathionine gamma-synthase: A3UG_22400.
Dimethyl sulfoxide => Dimethyl sulfide. Dimethyl sulfide + Menaquinone + H2O <=> Dimethyl sulfoxide + Menaquinol (R09501, EC 1.8.5.3). Catalysed by anaerobic dimethyl sulfoxide reductase subunit A: A3UG_07495; anaerobic dimethyl sulfoxide reductase subunit B: A3UG_07500, A3UG_10170; anaerobic dimethyl sulfoxide reductase subunit C: A3UG_07505.
Thiosulfate => Sulfite. Thiosulfate + Cyanide ion <=> Sulfite + Thiocyanate (R01931, EC 2.8.1.1). Catalysed by thiosulfate/3-mercaptopyruvate sulfurtransferase: sseA (A3UG_16905); thiosulfate sulfurtransferase: glpE (A3UG_21275).
L-Homoserine => O-Succinyl-L-homoserine. Succinyl-CoA + L-Homoserine <=> CoA + O-Succinyl-L-homoserine (R01777, EC 2.3.1.46). Catalysed by homoserine O-succinyltransferase/O-acetyltransferase: A3UG_01330.
Taurine => Sulfite. Taurine + 2-Oxoglutarate + Oxygen <=> Sulfite + Aminoacetaldehyde + Succinate + CO2 (R05320, EC 1.14.11.17). Catalysed by taurine dioxygenase: tauD (A3UG_04745).

## Other genes on the map
A3UG_16495: sulfate\/thiosulfate transporter subunit [K02045; EC 7.3.2.3]
A3UG_16505: sulfate\/thiosulfate transporter subunit [K02046]
cysW (A3UG_16500): sulfate\/thiosulfate transporter permease subunit [K02047]
A3UG_16510: thiosulfate transporter subunit [K02048]
tauB (A3UG_04735): taurine transporter ATP-binding subunit [K10831; EC 7.6.2.7]
tauA (A3UG_04730): taurine transporter substrate binding subunit [K15551]
A3UG_04740: taurine transporter subunit [K15552]
A3UG_07685: alkanesulfonate transporter substrate-binding subunit [K15553]
ssuC (A3UG_07675): alkanesulfonate transporter permease subunit [K15554]
ssuB (A3UG_07670): aliphatic sulfonates transport ATP-binding subunit [K15555; EC 7.6.2.14]
A3UG_22505: sulfate transporter subunit [K23163]

## Modules complete in this genome
Cysteine biosynthesis, serine => cysteine (M00021)
Assimilatory sulfate reduction, sulfate => H2S (M00176)
